Butanoate metabolism in an organism or community that the file does not name
Subsystem of bin32.mdl (vicru93/Community-scale-metabolic-modelling-in-AD), a genome-scale metabolic model of an organism or community that the file does not name. It holds 3 reactions and 6 genes.
The model file names no subsystems; reactions are grouped by the subsystem or pathway that their identifiers have in BiGG, VMH, KEGG or MetaCyc, so a group may be only a fragment of its pathway.

- Acetate + Butyryl-CoA -> Acetyl-CoA + Butyrate in the cytosol. Butanoyl-CoA:acetate CoA-transferase (EC 2.8.3.8), encoded by bin32.fa_assembly.RAST.CDS.546_mRNA and bin32.fa_assembly.RAST.CDS.546.
- ATP + CoA + Acetoacetate -> PPi + AMP + H+ + Acetoacetyl-CoA in the cytosol. Acetoacetate:CoA ligase (AMP-forming) (EC 6.2.1.16), encoded by bin32.fa_assembly.RAST.CDS.1728_mRNA and bin32.fa_assembly.RAST.CDS.1728.
- Phosphate + Butyryl-CoA -> CoA + Butanoylphosphate in the cytosol. butanoyl-CoA:phosphate butanoyltransferase (EC 2.3.1.19), encoded by bin32.fa_assembly.RAST.CDS.63_mRNA and bin32.fa_assembly.RAST.CDS.63.